A KEGG organism pathway
Organism: Pseudomonas alvandae B21-020 (Prokaryotes > Bacteria > other Gammaproteobacteria > Pseudomonas)
The steps and any description are KEGG's general ones. This genome's genes are matched to them by orthology.

[Interactions and regulation (reference wiring, genes placed by orthology)]
- The complex of LOY40_27230 [chpC] + LOY40_27245 [pilI] + LOY40_27240 [pilJ] + LOY40_27235 [chpA] activates pilH and LOY40_27255 [pilG] by phosphorylation.
- crp/LOY40_00990 [crp]/LOY40_21470 [crp] represses expression of LOY40_20920 [flrA].
- LOY40_20105 [sagS] activates LOY40_20865 [hptB] by phosphorylation.
- LOY40_20865 [hptB] activates LOY40_20870 [hsbR] by phosphorylation.
- LOY40_20870 [hsbR] inhibits LOY40_20875 [hsbA] by phosphorylation.
- LOY40_20875 [hsbA] inhibits flgM.
- flgM inhibits fliA.
- LOY40_07925 [two-component system, sensor histidine kinase] activates LOY40_20865 [hptB] by phosphorylation.
- LOY40_14715 [two-component system, sensor histidine kinase] activates LOY40_20865 [hptB] by phosphorylation.
- LOY40_25175 [ladS]/LOY40_23820 [ladS] activates LOY40_06935 [barA].
- LOY40_06935 [barA] activates uvrY/LOY40_14675 [uvrY] by phosphorylation.
- csrA represses expression of tagF group (tagF, tssM, tssK, tagH, tssA, tssB, tssC, tssG, tssH, LOY40_28555 [ppkA], LOY40_28560 [stp1], LOY40_00650 [stp1], LOY40_24225 [impL], LOY40_11725 [impL], LOY40_13165 [impL], LOY40_19220 [hcp], LOY40_28610 [hcp], LOY40_11695 [hcp], LOY40_13125 [hcp]) and LOY40_05175 [algA].
- csrA indirectly inhibits LOY40_05775 [sadC].
- The complex of LOY40_23370 [wspA] + LOY40_23365 [wspB]/LOY40_23355 [wspD] + LOY40_23350 [wspE] activates LOY40_23340 [wspR] and LOY40_23345 [wspF] by phosphorylation.
- LOY40_23345 [wspF] inhibits LOY40_23370 [wspA].
- LOY40_03355 [retS] inhibits LOY40_06935 [barA].
- 3',5'-Cyclic diGMP activates LOY40_05220 [alg44].
- 3',5'-Cyclic diGMP inhibits LOY40_20920 [flrA].
- 3',5'-Cyclic diGMP is linked to LOY40_02845 [fimW] (relation type not given).
- LOY40_20920 [flrA] represses expression of LOY40_05175 [algA].

[Genes]
- LOY40_27240: methyl-accepting chemotaxis protein [K02660]
- LOY40_27245: chemotaxis protein CheW [K02659]
- LOY40_27235: Hpt domain-containing protein [K06596]
- LOY40_27230: chemotaxis protein CheW [K06598]
- pilH (LOY40_27250): twitching motility response regulator PilH [K02658]
- LOY40_27255: response regulator [K02657]
- cpdA (LOY40_02800): 3',5'-cyclic-AMP phosphodiesterase [K03651; EC 3.1.4.53]
- crp (LOY40_26220): cAMP-activated global transcriptional regulator CRP [K10914]
- LOY40_00990: Crp/Fnr family transcriptional regulator [K10914]
- LOY40_21470: cyclic nucleotide-binding domain-containing protein [K10914]
- LOY40_20920: sigma-54 dependent transcriptional regulator [K10941]
- LOY40_17075: GNAT family N-acetyltransferase [K13061; EC 2.3.1.184]
- trpE (LOY40_26245): anthranilate synthase component I [K01657; EC 4.1.3.27]
- LOY40_26240: aminodeoxychorismate/anthranilate synthase component II [K01658; EC 4.1.3.27]
- LOY40_06935: response regulator [K07678; EC 2.7.13.3]
- LOY40_25175: ATP-binding protein [K20971]
- LOY40_23820: ATP-binding protein [K20971]
- LOY40_03355: response regulator [K20972]
- uvrY (LOY40_18160): UvrY/SirA/GacA family response regulator transcription factor [K07689]
- LOY40_14675: response regulator transcription factor [K07689]
- csrA (LOY40_06715): carbon storage regulator CsrA [K03563]
- csrA (LOY40_19120): carbon storage regulator CsrA [K03563]
- csrA (LOY40_20660): carbon storage regulator CsrA [K03563]
- LOY40_20105: response regulator [K20973; EC 2.7.13.3]
- LOY40_07925: ATP-binding protein [K20974; EC 2.7.13.3]
- LOY40_14715: PAS-domain containing protein [K20975; EC 2.7.13.3]
- LOY40_20865: Hpt domain-containing protein [K20976]
- LOY40_20870: SpoIIE family protein phosphatase [K20977]
- LOY40_20875: STAS domain-containing protein [K20978]
- flgM (LOY40_06785): flagellar biosynthesis anti-sigma factor FlgM [K02398]
- fliA (LOY40_20800): RNA polymerase sigma factor FliA [K02405]
- LOY40_28555: protein kinase [K11912; EC 2.7.11.1]
- LOY40_28560: protein phosphatase 2C domain-containing protein [K11915; EC 3.1.3.16]
- LOY40_00650: serine/threonine-protein phosphatase [K11915; EC 3.1.3.16]
- tagF (LOY40_28565): type VI secretion system-associated protein TagF [K11890]
- LOY40_24225: type VI secretion protein VasK [K11891]
- tssM (LOY40_28570): type VI secretion system membrane subunit TssM [K11891]
- tssM (LOY40_00645): type VI secretion system membrane subunit TssM [K11891]
- LOY40_11725: type VI secretion system protein ImpL [K11891]
- LOY40_13165: type VI secretion protein VasK [K11891]
- tssK (LOY40_28580): type VI secretion system baseplate subunit TssK [K11893]
- tssK (LOY40_00635): type VI secretion system baseplate subunit TssK [K11893]
- tssK (LOY40_11715): type VI secretion system baseplate subunit TssK [K11893]
- tssK (LOY40_13110): type VI secretion system baseplate subunit TssK [K11893]
- tagH (LOY40_28590): type VI secretion system-associated FHA domain protein TagH [K11913]
- tssA (LOY40_28595): type VI secretion system protein TssA [K11902]
- tssA (LOY40_11730): type VI secretion system protein TssA [K11902]
- tssB (LOY40_28600): type VI secretion system contractile sheath small subunit [K11901]
- tssB (LOY40_00585): type VI secretion system contractile sheath small subunit [K11901]
- tssB (LOY40_11705): type VI secretion system contractile sheath small subunit [K11901]
- tssB (LOY40_13100): type VI secretion system contractile sheath small subunit [K11901]
- tssC (LOY40_28605): type VI secretion system contractile sheath large subunit [K11900]
- tssC (LOY40_00590): type VI secretion system contractile sheath large subunit [K11900]
- tssC (LOY40_11700): type VI secretion system contractile sheath large subunit [K11900]
- tssC (LOY40_13105): type VI secretion system contractile sheath large subunit [K11900]
- LOY40_19220: Hcp family type VI secretion system effector [K11903]
- LOY40_28610: type VI secretion system tube protein Hcp [K11903]
- LOY40_11695: Hcp family type VI secretion system effector [K11903]
- LOY40_13125: Hcp family type VI secretion system effector [K11903]
- tssG (LOY40_28635): type VI secretion system baseplate subunit TssG [K11895]
- tssG (LOY40_00605): type VI secretion system baseplate subunit TssG [K11895]
- tssG (LOY40_11680): type VI secretion system baseplate subunit TssG [K11895]
- tssG (LOY40_13180): type VI secretion system baseplate subunit TssG [K11895]
- tssH (LOY40_28640): type VI secretion system ATPase TssH [K11907]
- tssH (LOY40_00610): type VI secretion system ATPase TssH [K11907]
- tssH (LOY40_11675): type VI secretion system ATPase TssH [K11907]
- tssH (LOY40_13130): type VI secretion system ATPase TssH [K11907]
- LOY40_23370: methyl-accepting chemotaxis protein [K13487]
- LOY40_23350: hybrid sensor histidine kinase/response regulator [K13490]
- LOY40_23365: chemotaxis protein CheW [K13488]
- LOY40_23355: chemotaxis protein CheW [K13489]
- LOY40_23345: chemotaxis response regulator protein-glutamate methylesterase [K13491; EC 3.1.1.61]
- LOY40_23340: PleD family two-component system response regulator [K11444; EC 2.7.7.65]
- LOY40_05775: GGDEF domain-containing protein [K21019; EC 2.7.7.65]
- LOY40_03645: diguanylate cyclase [K21021; EC 2.7.7.65]
- LOY40_10840: EAL domain-containing protein [K21023; EC 2.7.7.65]
- LOY40_22125: EAL domain-containing protein [K21024; EC 3.1.4.52]
- LOY40_05175: mannose-1-phosphate guanylyltransferase/mannose-6-phosphate isomerase [K16011; EC 2.7.7.13, 5.3.1.8]
- LOY40_05220: alginate biosynthesis protein Alg44 [K19291; EC 2.4.1.33]
- LOY40_02845: molecular chaperone [K23127]

The pathway described above: Biofilm formation - Pseudomonas aeruginosa - Pseudomonas alvandae B21-020
KEGG pathway pcas02025
Class: Cellular Processes > Cellular community - prokaryotes

Surface colonization and subsequent biofilm formation and development provide numerous advantages to microorganisms. The main key actors relevant in the regulation of biofilm formation by Pseudomonas aeruginosa include cAMP/Vfr signaling, quorum sensing (QS) systems, Gac/Rsm pathway, and c-di-GMP signaling. cAMP/Vfr signaling regulates the transcription of hundreds of genes encoding diverse virulence factors, including the type 2 secretion system and type 3 secretion system and their associated toxins, type IV pili, and flagella. It is demonstrated that the accumulation of cAMP inhibits the attachment phase of biofilm formation. The QS systems are arranged hierarchically with the las system positively regulating both the rhl and PQS systems. These three QS systems are involved in the regulation of virulence factor production, biofilm maturation, and motility phenotypes. GacS/GacA two-component system is promoting the expression of two small regulatory RNAs, RsmY and RsmZ, which sequester the translational repressor RsmA. Titration of RsmA induces the production of sessile and biofilm determinants, whereas free RsmA leads to a planktonic and more virulent lifestyle. c-di-GMP is a ubiquitous bacterial second messenger. Synthesis and degradation of c-di-GMP is facilitated by diguanylate cyclases (DGC) and phosphodiesterases (PDE). High intracellular levels of c-di-GMP evoke the processes leading to the production of biofilm matrix, while a decrease in its level causes an increase in cell motility and transition into the planktonic forms of growth.
